Other Amino Acid Metabolism in an organism or community that the file does not name
Subsystem of SRR9220187.asm1 (Gibbons-Lab/2021_microbiome_course_data), a genome-scale metabolic model of an organism or community that the file does not name. It holds 3 reactions and 3 genes.
The model file names no subsystems; reactions are grouped by the subsystem or pathway that their identifiers have in BiGG, VMH, KEGG or MetaCyc, so a group may be only a fragment of its pathway.

1. Amidase (AMID4), EC 3.5.1.4
   Acetamide + H2O => Acetate + Ammonium  (cytosol)
   Genes: k141_128_22 or k141_154_36

2. Choline dehydrogenase (CHOLD), EC 1.1.1.1
   Choline + Nicotinamide adenine dinucleotide => Betaine aldehyde + H+ + Nicotinamide adenine dinucleotide - reduced  (cytosol)
   Genes: k141_102_11

3. NH4OH dissociation (NH4OHDs)
   H+ + Ammonium hydroxide <=> H2O + Ammonium  (cytosol)